SRR9275390.asm1 (Gibbons-Lab/2021_microbiome_course_data): Xylan Metabolism
Organism: an organism or community that the file does not name
4 reactions and 2 genes.
The model file names no subsystems; reactions are grouped by the subsystem or pathway that their identifiers have in BiGG, VMH, KEGG or MetaCyc, so a group may be only a fragment of its pathway.

1. Alpha-glucuronidase, de-branching xylan
   H2O + Xylan (4 backbone units, 1 glcur side chain) <=> D-Glucuronate + Xylotetraose  (cytosol)

2. Exo-xylosidase
   3 H2O + Xylotetraose <=> 4 D-Xylose  (cytosol)
   Genes: k141_16_6 or k141_25_91

3. Exo-xylosidase
   2 H2O + Xylotriose <=> 3 D-Xylose  (cytosol)
   Genes: k141_16_6 or k141_25_91

4. Exo-xylosidase
   H2O + Xylobiose <=> 2 D-Xylose  (cytosol)
   Genes: k141_16_6 or k141_25_91